Glyoxylate and dicarboxylate metabolism in Lentilactobacillus parabuchneri
Subsystem of Lactobacillus parabuchneri strain FAM23163 (Tjmoutinho/Lactobacillus), a genome-scale metabolic model of Lentilactobacillus parabuchneri. It holds 8 reactions and 8 genes.
The model file names no subsystems; reactions are grouped by the subsystem or pathway that their identifiers have in BiGG, VMH, KEGG or MetaCyc, so a group may be only a fragment of its pathway.

1. (R)-Glycerate:NAD+ oxidoreductase (rxn01280_c), EC 1.1.1.60
   NAD + Glycerate ⇌ NADH + H+ + Tartronate semialdehyde  (cytosol)
   Genes: 152331_._29_._peg_._121 or 152331_._29_._peg_._121

2. (R)-Glycerate:NADP+ oxidoreductase (rxn01281_c), EC 1.1.1.60
   NADP + Glycerate ⇌ NADPH + H+ + Tartronate semialdehyde  (cytosol)
   Genes: 152331_._29_._peg_._121 or 152331_._29_._peg_._121

3. Glycolate:NADP+ oxidoreductase (rxn00324_c), EC 1.1.1.26, 1.1.1.79
   NADP + Glycolate ⇌ NADPH + Glyoxalate + H+  (cytosol)
   Genes: 152331_._29_._peg_._626 and 152331_._29_._peg_._626

4. Glycolate:NAD+ oxidoreductase (rxn00512_c), EC 1.1.1.26, 1.1.1.29, 1.1.99.14
   NAD + Glycolate ⇌ NADH + Glyoxalate + H+  (cytosol)
   Genes: (152331_._29_._peg_._626 and 152331_._29_._peg_._626) or 152331_._29_._peg_._626

5. 4-hydroxy-2-oxoglutarate glyoxylate-lyase (pyruvate-forming) (rxn00328_c), EC 4.1.3.16, 4.1.3.42
   4-Hydroxy-2-oxoglutarate ⇌ Pyruvate + Glyoxalate  (cytosol)
   Genes: ((152331_._29_._peg_._164 or 152331_._29_._peg_._757 or 152331_._29_._peg_._808) and (152331_._29_._peg_._164 or 152331_._29_._peg_._757 or 152331_._29_._peg_._808)) or (152331_._29_._peg_._164 or 152331_._29_._peg_._757 or 152331_._29_._peg_._808)

6. glycine synthase (rxn00908_c), EC 1.4.4.2, 1.8.1.4, 2.1.2.10
   NAD + Glycine + Tetrahydrofolate ⇌ NADH + CO2 + NH3 + 5-10-Methylenetetrahydrofolate  (cytosol)
   Genes: 152331_._29_._peg_._433

7. Formate:NAD+ oxidoreductase (rxn00371_c), EC 1.17.1.9, 1.2.1.2
   NAD + Formate → NADH + CO2  (cytosol)
   Genes: 152331_._29_._peg_._826

8. hydroxypyruvate carboxy-lyase (glycolaldehyde-forming) (rxn01014_c), EC 4.1.1.40
   H+ + Hydroxypyruvate ⇌ CO2 + Glycolaldehyde  (cytosol)
   Genes: 152331_._29_._peg_._1463

Genes: 152331_._29_._peg_._121, 152331_._29_._peg_._626, 152331_._29_._peg_._433, 152331_._29_._peg_._164, 152331_._29_._peg_._757, 152331_._29_._peg_._808, 152331_._29_._peg_._826, 152331_._29_._peg_._1463